Base excision repair - Streptomyces malaysiensis subsp. malaysiensis DSM 4137
KEGG pathway smal03410
Organism: Streptomyces malaysiensis subsp. malaysiensis DSM 4137 (Prokaryotes > Bacteria > Actinomycetota > Streptomyces)
The steps and any description are KEGG's general ones. This genome's genes are matched to them by orthology.
Class: Genetic Information Processing > Replication and repair

Genes
  SMALA_3682: endonuclease III [K10773; EC 3.2.2.-, 4.2.99.18]
  SMALA_0881: uracil DNA glycosylase [K03648; EC 3.2.2.27]
  SMALA_0630: uracil-DNA glycosylase [K03648; EC 3.2.2.27]
  SMALA_4274: adenine glycosylase [K03575; EC 3.2.2.31]
  SMALA_1742: 3-methyladenine DNA glycosylase [K03652; EC 3.2.2.21]
  SMALA_5538: formamidopyrimidine-DNA glycosylase [K10563; EC 3.2.2.23, 4.2.99.18]
  SMALA_7131: formamidopyrimidine-DNA glycosylase [K10563; EC 3.2.2.23, 4.2.99.18]
  SMALA_7159: formamidopyrimidine-DNA glycosylase [K10563; EC 3.2.2.23, 4.2.99.18]
  SMALA_5682: DNA-(apurinic or apyrimidinic site) lyase [K05522; EC 3.2.2.-, 4.2.99.18]
  SMALA_2628: DNA-(apurinic or apyrimidinic site) lyase [K05522; EC 3.2.2.-, 4.2.99.18]
  SMALA_0113: putative ADA-like transcriptional regulator [K13529; EC 3.2.2.21]
  SMALA_6086: putative ADA-like regulatory protein [K13529; EC 3.2.2.21]
  SMALA_5095: DNA-3-methyladenine glycosylase I [K01246; EC 3.2.2.20]
  SMALA_6851: G/U mismatch-specific DNA glycosylase [K03649; EC 3.2.2.28]
  SMALA_0017: phage SPO1 DNA polymerase-related protein [K21929; EC 3.2.2.27]
  SMALA_7192: uracil-DNA glycosylase [K21929; EC 3.2.2.27]
  SMALA_4341: phage SPO1 DNA polymerase-related protein [K21929; EC 3.2.2.27]
  SMALA_6054: exonuclease [K01142; EC 3.1.11.2]
  SMALA_4698: exodeoxyribonuclease III Xth [K01142; EC 3.1.11.2]
  SMALA_2047: apurinic endonuclease Apn1 [K01151; EC 3.1.21.2]
  SMALA_1929: DNA polymerase I [K02335; EC 2.7.7.7]
  SMALA_5466: DNA ligase, NAD-dependent [K01972; EC 6.5.1.2]
